One subsystem of Path2Models BMID000000142844, a genome-scale metabolic model of Escherichia coli Xuzhou21: 14 reactions and 13 genes.
The model assigns no subsystems; reactions are grouped by the KEGG pathway of their KEGG reaction, so a group may be only a fragment of its pathway. Arrows are two-way because the pipeline did not curate directions.

reaction | equation | compartment | EC | gene rule | PMID
O3-acetyl-L-serine:hydrogen-sulfide 2-amino-2-carboxyethyltransferase | acetate + L-cysteine zwitterion ⇌ O-acetyl-L-serine zwitterion + hydrogen sulfide | intracellular | 2.5.1.47, 2.5.1.49, 2.5.1.65, 4.2.99.8 | CDCO157_3051 or CDCO157_3057 | -
acetyl-CoA:L-serine O-acetyltransferase | CoA + O-acetyl-L-serine zwitterion ⇌ acetyl-CoA(4-) + L-serine | intracellular | 2.3.1.30 | CDCO157_4222 | -
O4-succinyl-L-homoserine:hydrogen sulfide S-(3-amino-3-carboxypropyl)transferase | O-succinyl-L-homoserinate(1-) + hydrogen sulfide ⇌ homocysteine zwitterion + succinate(2-) | intracellular | 2.5.1.-, 2.5.1.48, 4.2.99.9 | CDCO157_4609 | -
Taurine, 2-oxoglutarate:O2 oxidoreductase (sulfite-forming) | CO(2) + ammonioacetaldehyde + succinate(2-) + HSO(3)(-) ⇌ 2-oxoglutarate + taurine + dioxygen | intracellular | 1.14.11.17 | CDCO157_0410 | -
hydrogen-sulfide:NADP+ oxidoreductase | 3 H2O + 3 NADP(+) + hydrogen sulfide ⇌ 3 H(+) + 3 NADPH + HSO(3)(-) | intracellular | 1.8.1.2, 1.8.2.2 | CDCO157_3378 or CDCO157_3379 | -
adenosine 3',5'-bisphosphate,sulfite:oxidized-thioredoxin oxidoreductase (3'-phosphoadenosine-5'-phosphosulfate -forming) | H(+) + thioredoxin disulfide + adenosine 3',5'-bisphosphate + HSO(3)(-) ⇌ thioredoxin + 3'-phosphoadenosine-5'-phosphosulfate | intracellular | 1.8.4.8 | CDCO157_3377 | -
ATP:adenylylsulfate 3'-phosphotransferase | H(+) + 3'-phosphoadenosine-5'-phosphosulfate + ADP ⇌ adenosine 5'-phosphosulfate + ATP | intracellular | 2.7.1.25 | CDCO157_3364 or CDCO157_4878 | -
ATP:sulfate adenylyltransferase | H(+) + ATP + sulfate ⇌ diphosphate(3-) + adenosine 5'-phosphosulfate | intracellular | 2.7.7.4 | CDCO157_3365 or CDCO157_3366 | -
3'-Phospho-5'-adenylyl sulfate 3'-phosphohydrolase | H2O + 3'-phosphoadenosine-5'-phosphosulfate ⇌ adenosine 5'-phosphosulfate + phosphate | intracellular | 3.1.3.7 | CDCO157_4878 or CDCO157_3364 | -
ADP:sulfate adenylyltransferase | H(+) + sulfate + ADP ⇌ adenosine 5'-phosphosulfate + phosphate | intracellular | 2.7.7.5 | CDCO157_3365 or CDCO157_3366 | -
Adenylylsulfate sulfohydrolase | H2O + adenosine 5'-phosphosulfate ⇌ 2 H(+) + AMP + sulfate | intracellular | 3.6.2.1 | CDCO157_3365 or CDCO157_3366 | -
Hydrogen-sulfide:ferredoxin oxidoreductase | 8 H(+) + 3 reduced ferredoxin + HSO(3)(-) ⇌ 3 oxidized ferredoxin + 3 H2O + hydrogen sulfide | intracellular | 1.8.7.1 | CDCO157_3378 or CDCO157_3379 | -
hydrogen-sulfide:acceptor oxidoreductase | 3 H2O + hydrogen sulfide + an oxidized electron acceptor ⇌ 6 H(+) + AH2 + HSO(3)(-) | intracellular | 1.8.99.1 | CDCO157_3378 or CDCO157_3379 | -
Succinyl-CoA:L-homoserine O-succinyltransferase | CoA + O-succinyl-L-homoserinate(1-) ⇌ L-homoserine zwitterion + succinyl-CoA(5-) | intracellular | 2.3.1.46 | CDCO157_4672 | -

Genes: CDCO157_3365, CDCO157_3366, CDCO157_3364, CDCO157_4878, CDCO157_4609, CDCO157_3051, CDCO157_3057, CDCO157_4222, CDCO157_4672, CDCO157_0410, CDCO157_3377, CDCO157_3378, CDCO157_3379

Subsystem: Sulfur metabolism